PR_RA_Cellulose (itsamit/BovineGut): D-Glutamine and D-glutamate metabolism
Organism: an organism or community that the file does not name
8 reactions and 6 genes.
The model file names no subsystems; reactions are grouped by the subsystem or pathway that their identifiers have in BiGG, VMH, KEGG or MetaCyc, so a group may be only a fragment of its pathway.

- L-Glutamate <=> D-Glutamate in the c0ra. glutamate racemase (EC 5.1.1.3), encoded by fig|6666666.1104744.peg.2600.
- D-Glutamate <=> 5-Oxo-D-proline + H2O in the c0ra. D glutamate hydro lyase cyclizing 5 oxo D proline forming (EC 4.2.1.48), encoded by fig|6666666.1104744.peg.3205.
- ATP + UDP-N-acetylmuramoyl-L-alanine + D-Glutamate => UDP-N-acetylmuramoyl-L-alanyl-D-glutamate + Phosphate + ADP + H+ in the c0ra. UDP-N-acetylmuramoyl-L-alanine:D-glutamate ligase(ADP-forming) (EC 6.3.2.9), encoded by unknown gene.
- UDP-MurNAc + L-Alanine + ATP => UDP-N-acetylmuramoyl-L-alanine + Phosphate + H+ + ADP in the c0ra. UDP-N-acetylmuramate:L-alanine ligase (ADP-forming) (EC 6.3.2.8), encoded by unknown gene.
- L-Glutamate <=> D-Glutamate in the c0pr. glutamate racemase (EC 5.1.1.3), encoded by fig|6666666.670881.peg.2397 or fig|6666666.670881.peg.2059.
- D-Glutamate <=> 5-Oxo-D-proline + H2O in the c0pr. D glutamate hydro lyase cyclizing 5 oxo D proline forming (EC 4.2.1.48), encoded by fig|6666666.670881.peg.1240 or fig|6666666.670881.peg.286.
- UDP-N-acetylmuramoyl-L-alanine + D-Glutamate + ATP => H+ + ADP + UDP-N-acetylmuramoyl-L-alanyl-D-glutamate + Phosphate in the c0pr. UDP-N-acetylmuramoyl-L-alanine:D-glutamate ligase(ADP-forming) (EC 6.3.2.9), encoded by unknown gene.
- L-Alanine + UDP-MurNAc + ATP => ADP + UDP-N-acetylmuramoyl-L-alanine + H+ + Phosphate in the c0pr. UDP-N-acetylmuramate:L-alanine ligase (ADP-forming) (EC 6.3.2.8), encoded by unknown gene.

Genes: fig|6666666.1104744.peg.3205, fig|6666666.1104744.peg.2600, fig|6666666.670881.peg.1240, fig|6666666.670881.peg.286, fig|6666666.670881.peg.2397, fig|6666666.670881.peg.2059